Transport, Inner Membrane in an organism or community that the file does not name
Subsystem of M14_S347.asm1 (Gibbons-Lab/2023_cdiff_venturelli), a genome-scale metabolic model of an organism or community that the file does not name. It holds 68 reactions and 32 genes.
The model file names no subsystems; reactions are grouped by the subsystem or pathway that their identifiers have in BiGG, VMH, KEGG or MetaCyc, so a group may be only a fragment of its pathway.

- 1,2-Diacyl-sn-glycerol (didodecanoyl, n-C12:0) [periplasm] → 1,2-Diacyl-sn-glycerol (didodecanoyl, n-C12:0) [cytosol]. 1,2 diacylglycerol transport via flipping (periplasm to cytoplasm, n-C12:0), no gene assigned.
- 1,2-Diacyl-sn-glycerol (ditetradec-7-enoyl, n-C14:1) [periplasm] → 1,2-Diacyl-sn-glycerol (ditetradec-7-enoyl, n-C14:1) [cytosol]. 1,2 diacylglycerol transport via flipping (periplasm to cytoplasm, n-C14:1), no gene assigned.
- 2-Acyl-sn-glycero-3-phosphoethanolamine (n-C12:0) [periplasm] → 2-Acyl-sn-glycero-3-phosphoethanolamine (n-C12:0) [cytosol]. 2-Acyl-sn-glycero-3-phosphoethanolamine (n-C12:0) transporter via facilitated diffusion (periplasm), no gene assigned.
- 2-Acyl-sn-glycero-3-phosphoglycerol (n-C12:0) [periplasm] → 2-Acyl-sn-glycero-3-phosphoglycerol (n-C12:0) [cytosol]. 2-Acyl-sn-glycero-3-phosphoglycerol (n-C12:0) transporter via facilitated diffusion (periplasm), no gene assigned.
- 2-Acyl-sn-glycero-3-phosphoglycerol (n-C14:0) [periplasm] → 2-Acyl-sn-glycero-3-phosphoglycerol (n-C14:0) [cytosol]. 2-Acyl-sn-glycero-3-phosphoglycerol (n-C14:0) transporter via facilitated diffusion (periplasm), no gene assigned.
- 2-Acyl-sn-glycero-3-phosphoglycerol (n-C14:1) [periplasm] → 2-Acyl-sn-glycero-3-phosphoglycerol (n-C14:1) [cytosol]. 2-Acyl-sn-glycero-3-phosphoglycerol (n-C14:1) transporter via facilitated diffusion (periplasm), no gene assigned.
- 2-Acyl-sn-glycero-3-phosphoglycerol (n-C16:0) [periplasm] → 2-Acyl-sn-glycero-3-phosphoglycerol (n-C16:0) [cytosol]. 2-Acyl-sn-glycero-3-phosphoglycerol (n-C16:0) transporter via facilitated diffusion (periplasm), no gene assigned.
- 2-Acyl-sn-glycero-3-phosphoglycerol (n-C16:1) [periplasm] → 2-Acyl-sn-glycero-3-phosphoglycerol (n-C16:1) [cytosol]. 2-Acyl-sn-glycero-3-phosphoglycerol (n-C16:1) transporter via facilitated diffusion (periplasm), no gene assigned.
- 2-Acyl-sn-glycero-3-phosphoglycerol (n-C18:0) [periplasm] → 2-Acyl-sn-glycero-3-phosphoglycerol (n-C18:0) [cytosol]. 2-Acyl-sn-glycero-3-phosphoglycerol (n-C18:0) transporter via facilitated diffusion (periplasm), no gene assigned.
- 2-Acyl-sn-glycero-3-phosphoglycerol (n-C18:1) [periplasm] → 2-Acyl-sn-glycero-3-phosphoglycerol (n-C18:1) [cytosol]. 2-Acyl-sn-glycero-3-phosphoglycerol (n-C18:1) transporter via facilitated diffusion (periplasm), no gene assigned.
- Acetaldehyde [periplasm] ⇌ Acetaldehyde [cytosol]. Acetaldehyde reversible transport (periplasm), spontaneous (no gene).
- 2-Aminoethylphosphonate [periplasm] + ATP [cytosol] + H2O [cytosol] → 2-Aminoethylphosphonate [cytosol] + ADP [cytosol] + H+ [cytosol] + Phosphate [cytosol]. AEP transport via ABC system periplasm, encoded by M14_S347_k141_176_75 and M14_S347_k141_176_76.
- D-Alanyl-D-alanine [periplasm] + ATP [cytosol] + H2O [cytosol] → ADP [cytosol] + D-Alanyl-D-alanine [cytosol] + H+ [cytosol] + Phosphate [cytosol]. D-alanyl-D-alanine (DalaDala) transport via ABC system (periplasm), encoded by M14_S347_k141_219_58 or M14_S347_k141_24_84 or (M14_S347_k141_219_58 and M14_S347_k141_219_60) or (M14_S347_k141_219_59 and M14_S347_k141_24_84).
- L-Alanine [periplasm] + H+ [periplasm] → L-Alanine [cytosol] + H+ [cytosol]. L-alanine transport in via proton symport (periplasm), encoded by M14_S347_k141_71_12.
- Agmatine [cytosol] + L-Arginine [periplasm] ⇌ Agmatine [periplasm] + L-Arginine [cytosol]. Arginine/agmatine antiport (periplasm), encoded by M14_S347_k141_266_129.
- L-Arginine [periplasm] + ATP [cytosol] + H2O [cytosol] → ADP [cytosol] + L-Arginine [cytosol] + H+ [cytosol] + Phosphate [cytosol]. L-arginine transport via ABC system (periplasm) (EC 3.6.3.21), encoded by M14_S347_k141_108_48 or M14_S347_k141_165_26.
- L-Aspartate [periplasm] + ATP [cytosol] + H2O [cytosol] → ADP [cytosol] + L-Aspartate [cytosol] + H+ [cytosol] + Phosphate [cytosol]. L-aspartate transport via ABC system (periplasm) (EC 3.6.3.21), encoded by M14_S347_k141_165_26.
- (R)-3-Hydroxybutanoate [periplasm] + H+ [periplasm] → (R)-3-Hydroxybutanoate [cytosol] + H+ [cytosol]. Transport of (r)-3-hydroxybutanoate [extraorganism-cytosol](passive), encoded by M14_S347_k141_24_31.
- (R)-3-Hydroxybutanoate [periplasm] ⇌ (R)-3-Hydroxybutanoate [cytosol]. R 3 Hydroxy acid transport diffusion C40   periplasm, no gene assigned.
- Cellobiose [extracellular space] + Phosphoenolpyruvate [cytosol] → 6-Phospho-beta-D-glucosyl-(1,4)-D-glucose [cytosol] + Pyruvate [cytosol]. Cellobiose transport via PEPPyr PTS, encoded by M14_S347_k141_244_28 or M14_S347_k141_244_33 or (M14_S347_k141_207_190 and M14_S347_k141_244_30 and M14_S347_k141_244_31).
- ATP [cytosol] + Cys Gly [periplasm] + H2O [cytosol] → ADP [cytosol] + Cys Gly [cytosol] + H+ [cytosol] + Phosphate [cytosol]. L-Cysteinylglycine (Cys-Gly) transport via ABC system (periplasm), encoded by M14_S347_k141_219_58 or M14_S347_k141_24_84 or (M14_S347_k141_219_59 and M14_S347_k141_24_84).
- ATP [cytosol] + Choline [periplasm] + H2O [cytosol] → ADP [cytosol] + Choline [cytosol] + H+ [cytosol] + Phosphate [cytosol]. Choline transport via ABC system (periplasm), encoded by M14_S347_k141_232_20.
- CO2 [periplasm] ⇌ CO2 [cytosol]. CO2 transporter via diffusion (periplasm), spontaneous (no gene).
- Creatine cytosol [periplasm] + H+ [periplasm] → Creatine cytosol [cytosol] + H+ [cytosol]. Creatine transport via proton symport  reversible  periplasm, no gene assigned.
- ATP [cytosol] + L-Cysteine [periplasm] + H2O [cytosol] → ADP [cytosol] + L-Cysteine [cytosol] + H+ [cytosol] + Phosphate [cytosol]. L-cysteine uptake via ABC system (periplasm) (EC 3.6.3.21), encoded by M14_S347_k141_71_95 or (M14_S347_k141_71_93 and M14_S347_k141_71_95).
- Carbon monoxide [periplasm] ⇌ Carbon monoxide [cytosol]. Co transport via diffusion (periplasm to cytosol), spontaneous (no gene).
- Meso-2,6-Diaminoheptanedioate [periplasm] + ATP [cytosol] + H2O [cytosol] → Meso-2,6-Diaminoheptanedioate [cytosol] + ADP [cytosol] + H+ [cytosol] + Phosphate [cytosol]. M-diaminopimelic acid ABC transport (periplasm), encoded by M14_S347_k141_71_93.
- Ethanol [periplasm] ⇌ Ethanol [cytosol]. Ethanol reversible transport via diffusion (periplasm), spontaneous (no gene).
- ATP [cytosol] + Sn-Glycero-3-phosphoethanolamine [periplasm] + H2O [cytosol] → ADP [cytosol] + Sn-Glycero-3-phosphoethanolamine [cytosol] + H+ [cytosol] + Phosphate [cytosol]. Sn-glycerol-3-phosphoethanolamine transport via ABC system (periplasm), no gene assigned.
- ATP [cytosol] + Glycerophosphoglycerol [periplasm] + H2O [cytosol] → ADP [cytosol] + Glycerophosphoglycerol [cytosol] + H+ [cytosol] + Phosphate [cytosol]. Sn-glycerol-3-phosphoglycerol transport via ABC system (periplasm), no gene assigned.
- ATP [cytosol] + L-Glutamate [periplasm] + H2O [cytosol] → ADP [cytosol] + L-Glutamate [cytosol] + H+ [cytosol] + Phosphate [cytosol]. L-glutamate transport via ABC system (periplasm) (EC 3.6.3.21), encoded by M14_S347_k141_165_26.
- ATP [cytosol] + Glycine betaine [periplasm] + H2O [cytosol] → ADP [cytosol] + Glycine betaine [cytosol] + H+ [cytosol] + Phosphate [cytosol]. Glycine betaine transport via ABC system (periplasm), encoded by M14_S347_k141_232_20.
- Glycine [cytosol] ⇌ Glycine [periplasm]. Glycine transport via facillitated diffusion, no gene assigned.
- ATP [cytosol] + Reduced glutathione [periplasm] + H2O [cytosol] → ADP [cytosol] + Reduced glutathione [cytosol] + H+ [cytosol] + Phosphate [cytosol]. Reduced glutathione via ABC system (periplasm), encoded by M14_S347_k141_219_59 or (M14_S347_k141_219_59 and M14_S347_k141_24_84).
- Guanine [periplasm] + H+ [periplasm] → Guanine [cytosol] + H+ [cytosol]. Guanine transport in via proton symport (periplasm), encoded by M14_S347_k141_134_16.
- Guanine [periplasm] ⇌ Guanine [cytosol]. Guanine transport via diffusion (periplasm), no gene assigned.
- H2O [periplasm] ⇌ H2O [cytosol]. H2O transport via diffusion (periplasm), spontaneous (no gene).
- H+ [periplasm] + Hypoxanthine [periplasm] → H+ [cytosol] + Hypoxanthine [cytosol]. Hypoxanthine transport in via proton symport (periplasm), encoded by M14_S347_k141_134_16.
- ATP [cytosol] + H2O [cytosol] + L-Leucine [periplasm] → ADP [cytosol] + H+ [cytosol] + L-Leucine [cytosol] + Phosphate [cytosol]. L-leucine transport via ABC system (periplasm), encoded by M14_S347_k141_165_26.
- H+ [periplasm] + L-Leucine [periplasm] → H+ [cytosol] + L-Leucine [cytosol]. L-leucine reversible transport via proton symport (periplasm), encoded by M14_S347_k141_134_18 or M14_S347_k141_266_190.
- 2(alpha-D-Mannosyl)-D-glycerate [periplasm] + Phosphoenolpyruvate [cytosol] → 2(alpha-D-Mannosyl-6-phosphate)-D-glycerate [cytosol] + Pyruvate [cytosol]. 2-O-alpha-mannosyl-D-glycerate transport via PEP:Pyr PTS (periplasm), encoded by M14_S347_k141_59_3.
- ATP [cytosol] + H2O [cytosol] + L-Methionine [periplasm] → ADP [cytosol] + H+ [cytosol] + L-Methionine [cytosol] + Phosphate [cytosol]. L-methionine transport via ABC system (periplasm), encoded by M14_S347_k141_165_26 or M14_S347_k141_174_28 or M14_S347_k141_41_81 or M14_S347_k141_97_13.
- Formate [cytosol] + Oxalate [periplasm] ⇌ Formate [periplasm] + Oxalate [cytosol]. Oxalate:Formate antiporter (periplasm), encoded by M14_S347_k141_215_18.
- ATP [cytosol] + H2O [cytosol] + 1,2-didodecanoyl-sn-glycerol 3-phosphate [cytosol] → ADP [cytosol] + H+ [cytosol] + 1,2-didodecanoyl-sn-glycerol 3-phosphate [periplasm] + Phosphate [cytosol]. Phosphatidate transport via ABC system (n-C12:0, periplasm), encoded by M14_S347_k141_266_48.
- ATP [cytosol] + H2O [cytosol] + 1,2-ditetradec-7-enoyl-sn-glycerol 3-phosphate [cytosol] → ADP [cytosol] + H+ [cytosol] + 1,2-ditetradec-7-enoyl-sn-glycerol 3-phosphate [periplasm] + Phosphate [cytosol]. Phosphatidate transport via ABC system (n-C14:1, periplasm), encoded by M14_S347_k141_266_48.
- ATP [cytosol] + H2O [cytosol] + Phosphatidylethanolamine (didodecanoyl, n-C12:0) [cytosol] → ADP [cytosol] + H+ [cytosol] + Phosphatidylethanolamine (didodecanoyl, n-C12:0) [periplasm] + Phosphate [cytosol]. Phosphatidylethanolamine transport via ABC system (n-C12:0, periplasm), encoded by M14_S347_k141_266_48.
- ATP [cytosol] + H2O [cytosol] + Phosphatidylglycerol (didodecanoyl, n-C12:0) [cytosol] → ADP [cytosol] + H+ [cytosol] + Phosphatidylglycerol (didodecanoyl, n-C12:0) [periplasm] + Phosphate [cytosol]. Phosphatidylglycerol transport via ABC system (n-C12:0, periplasm), encoded by M14_S347_k141_266_48.
- ATP [cytosol] + H2O [cytosol] + Phosphatidylglycerol (ditetradecanoyl, n-C14:0) [cytosol] → ADP [cytosol] + H+ [cytosol] + Phosphatidylglycerol (ditetradecanoyl, n-C14:0) [periplasm] + Phosphate [cytosol]. Phosphatidylglycerol transport via ABC system (n-C14:0, periplasm), encoded by M14_S347_k141_266_48.
- ATP [cytosol] + H2O [cytosol] + Phosphatidylglycerol (ditetradec-7-enoyl, n-C14:1) [cytosol] → ADP [cytosol] + H+ [cytosol] + Phosphatidylglycerol (ditetradec-7-enoyl, n-C14:1) [periplasm] + Phosphate [cytosol]. Phosphatidylglycerol transport via ABC system (n-C14:1, periplasm), encoded by M14_S347_k141_266_48.
- ATP [cytosol] + H2O [cytosol] + Phosphatidylglycerol (dihexadecanoyl, n-C16:0) [cytosol] → ADP [cytosol] + H+ [cytosol] + Phosphatidylglycerol (dihexadecanoyl, n-C16:0) [periplasm] + Phosphate [cytosol]. Phosphatidylglycerol transport via ABC system (n-C16:0, periplasm), encoded by M14_S347_k141_266_48.
- ATP [cytosol] + H2O [cytosol] + Phosphatidylglycerol (dihexadec-9-enoyl, n-C16:1) [cytosol] → ADP [cytosol] + H+ [cytosol] + Phosphatidylglycerol (dihexadec-9-enoyl, n-C16:1) [periplasm] + Phosphate [cytosol]. Phosphatidylglycerol transport via ABC system (n-C16:1, periplasm), encoded by M14_S347_k141_266_48.
- ATP [cytosol] + H2O [cytosol] + Phosphatidylglycerol (dioctadecanoyl, n-C18:0) [cytosol] → ADP [cytosol] + H+ [cytosol] + Phosphatidylglycerol (dioctadecanoyl, n-C18:0) [periplasm] + Phosphate [cytosol]. Phosphatidylglycerol transport via ABC system (n-C18:0, periplasm), encoded by M14_S347_k141_266_48.
- ATP [cytosol] + H2O [cytosol] + Phosphatidylglycerol (dioctadec-11-enoyl, n-C18:1) [cytosol] → ADP [cytosol] + H+ [cytosol] + Phosphatidylglycerol (dioctadec-11-enoyl, n-C18:1) [periplasm] + Phosphate [cytosol]. Phosphatidylglycerol transport via ABC system (n-C18:1, periplasm), encoded by M14_S347_k141_266_48.
- 3 Sodium [periplasm] + Phosphate [periplasm] → 3 Sodium [cytosol] + Phosphate [cytosol]. Phosphate transport in via three Na+ symporter (periplasm), no gene assigned.
- ATP [cytosol] + H2O [cytosol] + Putrescine [periplasm] → ADP [cytosol] + H+ [cytosol] + Phosphate [cytosol] + Putrescine [cytosol]. Putrescine transport via ABC system (periplasm) (EC 3.6.3.31), encoded by M14_S347_k141_102_16 or M14_S347_k141_215_36.
- 3 hydroxydecanoic acid [periplasm] ⇌ 3 hydroxydecanoic acid [cytosol]. R 3 Hydroxy acid transport diffusion C100   periplasm, no gene assigned.
- 3 Hydroxy 4Z decenic acid [periplasm] ⇌ 3 Hydroxy 4Z decenic acid [cytosol]. R 3 Hydroxy acid transport diffusion C101   periplasm, no gene assigned.
- ATP [cytosol] + H2O [cytosol] + Sulfite [periplasm] → ADP [cytosol] + H+ [cytosol] + Phosphate [cytosol] + Sulfite [cytosol]. Sulfite transport via ABC system (periplasm), encoded by M14_S347_k141_232_20 or M14_S347_k141_266_11.
- ATP [cytosol] + Chromate [periplasm] + H2O [cytosol] → ADP [cytosol] + Chromate [cytosol] + H+ [cytosol] + Phosphate [cytosol]. Chromate transport via ABC system (periplasm), encoded by M14_S347_k141_232_20 or M14_S347_k141_266_11.
- Chromate [cytosol] + H+ [periplasm] → Chromate [periplasm] + H+ [cytosol]. Chromate transport out via proton antiport (cytoplasm to periplasm), no gene assigned.
- ATP [cytosol] + H2O [cytosol] + L-Isoleucine [periplasm] → ADP [cytosol] + H+ [cytosol] + L-Isoleucine [cytosol] + Phosphate [cytosol]. L-isoleucine transport via ABC system (periplasm), encoded by M14_S347_k141_165_26.
- H+ [periplasm] + L-Isoleucine [cytosol] → H+ [cytosol] + L-Isoleucine [periplasm]. L-isoleucine transport out via proton antiport (periplasm), no gene assigned.
- Potassium [cytosol] + Ammonium [periplasm] → Potassium [periplasm] + Ammonium [cytosol]. Ammonium transport out via K+ antiport (periplasm), no gene assigned.
- H+ [periplasm] + Potassium [periplasm] + Nickel [cytosol] → H+ [cytosol] + Potassium [cytosol] + Nickel [periplasm]. Nickel transport out via antiport (periplasm), encoded by M14_S347_k141_309_145.
- ATP [cytosol] + H2O [cytosol] + Spermidine [periplasm] → ADP [cytosol] + H+ [cytosol] + Phosphate [cytosol] + Spermidine [cytosol]. Spermidine transport via ABC system (periplasm) (EC 3.6.3.31), encoded by M14_S347_k141_215_36.
- H+ [periplasm] + Spermidine [cytosol] → H+ [cytosol] + Spermidine [periplasm]. Spermidine transport out via proton antiport (periplasm), no gene assigned.
- ATP [cytosol] + H2O [cytosol] + L-Valine [periplasm] → ADP [cytosol] + H+ [cytosol] + Phosphate [cytosol] + L-Valine [cytosol]. L-valine transport via ABC system (periplasm), encoded by M14_S347_k141_165_26.
- H+ [periplasm] + L-Valine [cytosol] → H+ [cytosol] + L-Valine [periplasm]. L-valine transport out via proton antiport (periplasm), no gene assigned.

Genes: M14_S347_k141_176_75, M14_S347_k141_176_76, M14_S347_k141_219_58, M14_S347_k141_24_84, M14_S347_k141_219_60, M14_S347_k141_219_59, M14_S347_k141_71_12, M14_S347_k141_266_129, M14_S347_k141_108_48, M14_S347_k141_165_26, M14_S347_k141_24_31, M14_S347_k141_244_28, M14_S347_k141_244_33, M14_S347_k141_207_190, M14_S347_k141_244_30, M14_S347_k141_244_31, M14_S347_k141_232_20, M14_S347_k141_266_11, M14_S347_k141_71_95, M14_S347_k141_71_93, M14_S347_k141_134_16, M14_S347_k141_134_18, M14_S347_k141_266_190, M14_S347_k141_59_3, M14_S347_k141_174_28, M14_S347_k141_41_81, M14_S347_k141_97_13, M14_S347_k141_309_145, M14_S347_k141_215_18, M14_S347_k141_266_48, M14_S347_k141_102_16, M14_S347_k141_215_36